The Consensus Genome-Scale Metabolic Model of Yeast (hongzhonglu/digital_cell_course): Transport [er, g]
Organism: Saccharomyces cerevisiae S288C
40 reactions.

1. ceramide-2' (sphinganine:n-C24:0OH) transport (r_1121)
   ceramide-2' (C24) [endoplasmic reticulum] ⇌ ceramide-2' (C24) [Golgi]
   Evidence: PMID 12484746

2. ceramide-2' (sphinganine:n-C26:0OH) transport (r_1122)
   ceramide-2' (C26) [endoplasmic reticulum] ⇌ ceramide-2' (C26) [Golgi]
   Evidence: PMID 12484746

3. ceramide-3 (Phytosphingosine:n-C24:0OH) transport (r_1123)
   ceramide-3 (C24) [endoplasmic reticulum] ⇌ ceramide-3 (C24) [Golgi]
   Evidence: PMID 12484746

4. ceramide-3 (Phytosphingosine:n-C26:0OH) transport (r_1124)
   ceramide-3 (C26) [endoplasmic reticulum] ⇌ ceramide-3 (C26) [Golgi]
   Evidence: PMID 12484746

5. ceramide transport (r_1676)
   ceramide-1 (C24) [Golgi] ⇌ ceramide-1 (C24) [endoplasmic reticulum]

6. ceramide transport (r_1677)
   ceramide-2 (C24) [Golgi] ⇌ ceramide-2 (C24) [endoplasmic reticulum]

7. ceramide transport (r_1678)
   ceramide-4 (C24) [Golgi] ⇌ ceramide-4 (C24) [endoplasmic reticulum]

8. ceramide transport (r_1679)
   ceramide-1 (C26) [Golgi] ⇌ ceramide-1 (C26) [endoplasmic reticulum]

9. ceramide transport (r_1680)
   ceramide-2 (C26) [Golgi] ⇌ ceramide-2 (C26) [endoplasmic reticulum]

10. ceramide transport (r_1681)
   ceramide-4 (C26) [Golgi] ⇌ ceramide-4 (C26) [endoplasmic reticulum]

11. IPC transport (r_1851)
   inositol-P-ceramide A (C24) [Golgi] ⇌ inositol-P-ceramide A (C24) [endoplasmic reticulum]

12. IPC transport (r_1852)
   inositol-P-ceramide B (C24) [Golgi] ⇌ inositol-P-ceramide B (C24) [endoplasmic reticulum]

13. IPC transport (r_1853)
   inositol-P-ceramide B' (C24) [Golgi] ⇌ inositol-P-ceramide B' (C24) [endoplasmic reticulum]

14. IPC transport (r_1854)
   inositol-P-ceramide C (C24) [Golgi] ⇌ inositol-P-ceramide C (C24) [endoplasmic reticulum]

15. IPC transport (r_1855)
   inositol-P-ceramide D (C24) [Golgi] ⇌ inositol-P-ceramide D (C24) [endoplasmic reticulum]

16. IPC transport (r_1856)
   inositol-P-ceramide A (C26) [Golgi] ⇌ inositol-P-ceramide A (C26) [endoplasmic reticulum]

17. IPC transport (r_1857)
   inositol-P-ceramide B (C26) [Golgi] ⇌ inositol-P-ceramide B (C26) [endoplasmic reticulum]

18. IPC transport (r_1858)
   inositol-P-ceramide B' (C26) [Golgi] ⇌ inositol-P-ceramide B' (C26) [endoplasmic reticulum]

19. IPC transport (r_1859)
   inositol-P-ceramide C (C26) [Golgi] ⇌ inositol-P-ceramide C (C26) [endoplasmic reticulum]

20. IPC transport (r_1860)
   inositol-P-ceramide D (C26) [Golgi] ⇌ inositol-P-ceramide D (C26) [endoplasmic reticulum]

21. M(IP)2C transport (r_1920)
   inositol phosphomannosylinositol phosphoceramide A (C24) [Golgi] ⇌ inositol phosphomannosylinositol phosphoceramide A (C24) [endoplasmic reticulum]

22. M(IP)2C transport (r_1921)
   inositol phosphomannosylinositol phosphoceramide B (C24) [Golgi] ⇌ inositol phosphomannosylinositol phosphoceramide B (C24) [endoplasmic reticulum]

23. M(IP)2C transport (r_1922)
   inositol phosphomannosylinositol phosphoceramide B' (C24) [Golgi] ⇌ inositol phosphomannosylinositol phosphoceramide B' (C24) [endoplasmic reticulum]

24. M(IP)2C transport (r_1923)
   inositol phosphomannosylinositol phosphoceramide C (C24) [Golgi] ⇌ inositol phosphomannosylinositol phosphoceramide C (C24) [endoplasmic reticulum]

25. M(IP)2C transport (r_1924)
   inositol phosphomannosylinositol phosphoceramide D (C24) [Golgi] ⇌ inositol phosphomannosylinositol phosphoceramide D (C24) [endoplasmic reticulum]

26. M(IP)2C transport (r_1925)
   inositol phosphomannosylinositol phosphoceramide A (C26) [Golgi] ⇌ inositol phosphomannosylinositol phosphoceramide A (C26) [endoplasmic reticulum]

27. M(IP)2C transport (r_1926)
   inositol phosphomannosylinositol phosphoceramide B (C26) [Golgi] ⇌ inositol phosphomannosylinositol phosphoceramide B (C26) [endoplasmic reticulum]

28. M(IP)2C transport (r_1927)
   inositol phosphomannosylinositol phosphoceramide B' (C26) [Golgi] ⇌ inositol phosphomannosylinositol phosphoceramide B' (C26) [endoplasmic reticulum]

29. M(IP)2C transport (r_1928)
   inositol phosphomannosylinositol phosphoceramide C (C26) [Golgi] ⇌ inositol phosphomannosylinositol phosphoceramide C (C26) [endoplasmic reticulum]

30. M(IP)2C transport (r_1929)
   inositol phosphomannosylinositol phosphoceramide D (C26) [Golgi] ⇌ inositol phosphomannosylinositol phosphoceramide D (C26) [endoplasmic reticulum]

31. MIPC transport (r_1937)
   mannosylinositol phosphorylceramide A (C24) [Golgi] ⇌ mannosylinositol phosphorylceramide A (C24) [endoplasmic reticulum]

32. MIPC transport (r_1938)
   mannosylinositol phosphorylceramide B (C24) [Golgi] ⇌ mannosylinositol phosphorylceramide B (C24) [endoplasmic reticulum]

33. MIPC transport (r_1939)
   mannosylinositol phosphorylceramide B' (C24) [Golgi] ⇌ mannosylinositol phosphorylceramide B' (C24) [endoplasmic reticulum]

34. MIPC transport (r_1940)
   mannosylinositol phosphorylceramide C (C24) [Golgi] ⇌ mannosylinositol phosphorylceramide C (C24) [endoplasmic reticulum]

35. MIPC transport (r_1941)
   mannosylinositol phosphorylceramide D (C24) [Golgi] ⇌ mannosylinositol phosphorylceramide D (C24) [endoplasmic reticulum]

36. MIPC transport (r_1942)
   mannosylinositol phosphorylceramide A (C26) [Golgi] ⇌ mannosylinositol phosphorylceramide A (C26) [endoplasmic reticulum]

37. MIPC transport (r_1943)
   mannosylinositol phosphorylceramide B (C26) [Golgi] ⇌ mannosylinositol phosphorylceramide B (C26) [endoplasmic reticulum]

38. MIPC transport (r_1944)
   mannosylinositol phosphorylceramide B' (C26) [Golgi] ⇌ mannosylinositol phosphorylceramide B' (C26) [endoplasmic reticulum]

39. MIPC transport (r_1945)
   mannosylinositol phosphorylceramide C (C26) [Golgi] ⇌ mannosylinositol phosphorylceramide C (C26) [endoplasmic reticulum]

40. MIPC transport (r_1946)
   mannosylinositol phosphorylceramide D (C26) [Golgi] ⇌ mannosylinositol phosphorylceramide D (C26) [endoplasmic reticulum]